Carbon metabolism - Bacillus sp. RZ2MS9
KEGG pathway bacr01200
Organism: Bacillus sp. RZ2MS9 (Prokaryotes > Bacteria > Bacilli > Bacillus)
Projected from a reference pathway through KEGG orthologs, so not all of it need apply to this organism.
Only part of this genome's gene assignments is listed here.
Class: Pathway map

Cysteine biosynthesis, serine => cysteine (module M00021, complete in this genome)
1) L-Serine => O-Acetyl-L-serine. L-Serine + Acetyl-CoA <=> O-Acetyl-L-serine + CoA (R00586, EC 2.3.1.30). Catalysed by serine O-acetyltransferase: cysE (BHV55_00560).
2) O-Acetyl-L-serine + Hydrogen sulfide => L-Cysteine. O-Acetyl-L-serine + Hydrogen sulfide <=> L-Cysteine + Acetate (R00897, EC 2.5.1.47). Catalysed by cysteine synthase: cysK (BHV55_00385), cysK (BHV55_09245).

Citrate cycle, first carbon oxidation, oxaloacetate => 2-oxoglutarate (module M00010, complete in this genome)
1) Oxaloacetate + Acetyl-CoA <=> Citrate. Citrate + CoA <=> Acetyl-CoA + H2O + Oxaloacetate (R00351, EC 2.3.3.5). Catalysed by 2-methylcitrate synthase: citZ (BHV55_22945).
2) Citrate => Isocitrate. Reaction R01325 then R01900 or R01324.
3) Isocitrate => 2-Oxoglutarate. Isocitrate + NADP+ <=> Oxalosuccinate + NADPH + H+ (R01899, EC 1.1.1.42). Catalysed by isocitrate dehydrogenase: icd (BHV55_22940). Then: Oxalosuccinate <=> 2-Oxoglutarate + CO2 (R00268, EC 1.1.1.42). Catalysed by isocitrate dehydrogenase: icd. Alternatively: Isocitrate + NADP+ <=> 2-Oxoglutarate + CO2 + NADPH + H+ (R00267, EC 1.1.1.42). Catalysed by isocitrate dehydrogenase: icd.

Phosphate acetyltransferase-acetate kinase pathway, acetyl-CoA => acetate (module M00579, complete in this genome)
1) Acetyl-CoA <=> Acetyl phosphate. Acetyl-CoA + Orthophosphate <=> CoA + Acetyl phosphate (R00230, EC 2.3.1.8). Catalysed by phosphate acetyltransferase: pta (BHV55_26825).
2) Acetyl phosphate <=> Acetate. ATP + Acetate <=> ADP + Acetyl phosphate (R00315, EC 2.7.2.1). Catalysed by acetate kinase: ackA (BHV55_23150).

Glycine cleavage system (module M00621, partly present)
1) Glycine + Lipoylprotein => [Protein]-S8-aminomethyldihydrolipoyllysine + CO2. Reaction R03425.
2) [Protein]-S8-aminomethyldihydrolipoyllysine + Tetrahydrofolate <=> Dihydrolipoylprotein + 5,10-Methylenetetrahydrofolate + Ammonia (R04125, EC 2.1.2.10). Catalysed by glycine cleavage system T protein (aminomethyltransferase): gcvT (BHV55_21205).
3) Dihydrolipoylprotein => Lipoylprotein. Dihydrolipoylprotein + NAD+ <=> Lipoylprotein + NADH + H+ (R03815, EC 1.8.1.4). Catalysed by dihydrolipoyl dehydrogenase: lpdA (BHV55_19900), lpdA (BHV55_20880).
4) From the substrate of step 2: Glycine + Tetrahydrofolate => Ammonia + 5,10-Methylenetetrahydrofolate. Glycine + Tetrahydrofolate + NAD+ <=> 5,10-Methylenetetrahydrofolate + Ammonia + CO2 + NADH + H+ (R01221, EC 1.4.1.27). Catalysed by dihydrolipoyl dehydrogenase: lpdA; glycine cleavage system T protein (aminomethyltransferase): gcvT; glycine cleavage system H protein: gcvH (BHV55_24940).

Pentose phosphate pathway, oxidative phase, glucose-6P => ribulose-5P (module M00006, partly present)
1) beta-D-Glucose 6-phosphate => D-Glucono-1,5-lactone 6-phosphate. Reaction R02736 or R10907.
2) D-Glucono-1,5-lactone 6-phosphate => 6-Phospho-D-gluconate. Reaction R02035.
3) 6-Phospho-D-gluconate => D-Ribulose 5-phosphate. 6-Phospho-D-gluconate + NADP+ <=> D-Ribulose 5-phosphate + CO2 + NADPH + H+ (R01528, EC 1.1.1.44). Catalysed by 6-phosphogluconate dehydrogenase: gnd (BHV55_11260), gnd (BHV55_16735). Alternatively: 6-Phospho-D-gluconate + NAD+ <=> D-Ribulose 5-phosphate + CO2 + NADH + H+ (R10221, EC 1.1.1.343). Catalysed by 6-phosphogluconate dehydrogenase: gnd.

Further reactions
  Succinate <=> Fumarate. Quinone + Succinate <=> Hydroquinone + Fumarate (R02164, EC 1.3.5.1). Catalysed by succinate dehydrogenase iron-sulfur subunit: sdhB (BHV55_22550).
  Fumarate <=> (S)-Malate. (S)-Malate <=> Fumarate + H2O (R01082, EC 4.2.1.2). Catalysed by fumarate hydratase, class II: fumC (BHV55_08985).
  Succinate <=> Succinyl-CoA. ATP + Succinate + CoA <=> ADP + Orthophosphate + Succinyl-CoA (R00405, EC 6.2.1.5). Catalysed by succinyl-CoA synthetase alpha subunit: sucD (BHV55_19215); succinyl-CoA synthetase beta subunit: sucC (BHV55_19220).
  3-Phospho-D-glyceroyl phosphate <=> D-Glyceraldehyde 3-phosphate. D-Glyceraldehyde 3-phosphate + Orthophosphate + NAD+ <=> 3-Phospho-D-glyceroyl phosphate + NADH + H+ (R01061, EC 1.2.1.12). Catalysed by glyceraldehyde 3-phosphate dehydrogenase (phosphorylating): gap (BHV55_25510).
  D-Fructose 1,6-bisphosphate => D-Fructose 6-phosphate. D-Fructose 1,6-bisphosphate + H2O <=> D-Fructose 6-phosphate + Orthophosphate (R00762, EC 3.1.3.11). Catalysed by fructose-1,6-bisphosphatase II: glpX (BHV55_24805), glpX (BHV55_26560).
  D-Ribose 5-phosphate <=> D-Ribulose 5-phosphate (R01056, EC 5.3.1.6). Catalysed by ribose 5-phosphate isomerase A: rpiA (BHV55_13840).
  Pyruvate => Oxaloacetate. ATP + Pyruvate + HCO3- <=> ADP + Orthophosphate + Oxaloacetate (R00344, EC 6.4.1.1). Catalysed by pyruvate carboxylase: pyc (BHV55_19785).
  D-Fructose 6-phosphate => D-Fructose 1,6-bisphosphate. ATP + D-Fructose 6-phosphate <=> ADP + D-Fructose 1,6-bisphosphate (R00756, EC 2.7.1.11). Catalysed by 6-phosphofructokinase 1: pfkA (BHV55_22970).
  10-Formyltetrahydrofolate => 5,10-Methenyltetrahydrofolate. 5,10-Methenyltetrahydrofolate + H2O <=> 10-Formyltetrahydrofolate + H+ (R01655, EC 3.5.4.9). Catalysed by methylenetetrahydrofolate dehydrogenase (NADP+) / methenyltetrahydrofolate cyclohydrolase: folD (BHV55_20970).
  5,10-Methenyltetrahydrofolate => 5,10-Methylenetetrahydrofolate. 5,10-Methylenetetrahydrofolate + NADP+ <=> 5,10-Methenyltetrahydrofolate + NADPH (R01220, EC 1.5.1.5). Catalysed by methylenetetrahydrofolate dehydrogenase (NADP+) / methenyltetrahydrofolate cyclohydrolase: folD.
  Propanoyl-CoA => Propenoyl-CoA. Electron-transferring flavoprotein + Propanoyl-CoA <=> Reduced electron-transferring flavoprotein + Propenoyl-CoA (R04432, EC 1.3.8.1). Catalysed by butyryl-CoA dehydrogenase: acdA (BHV55_26600).
  Oxaloacetate => Phosphoenolpyruvate. ATP + Oxaloacetate <=> ADP + Phosphoenolpyruvate + CO2 (R00341, EC 4.1.1.49). Catalysed by phosphoenolpyruvate carboxykinase (ATP): pckA (BHV55_23805).
  3-Phosphonooxypyruvate => O-Phospho-L-serine. O-Phospho-L-serine + 2-Oxoglutarate <=> 3-Phosphonooxypyruvate + L-Glutamate (R04173, EC 2.6.1.52). Catalysed by phosphoserine aminotransferase: serC (BHV55_16110).
  Isocitrate => Glyoxylate. Isocitrate <=> Succinate + Glyoxylate (R00479, EC 4.1.3.1). Catalysed by isocitrate/methylisocitrate lyase: aceA (BHV55_06000).
  Pyruvate => Acetyl-CoA. Pyruvate + CoA + NAD+ <=> Acetyl-CoA + CO2 + NADH + H+ (R00209, EC 1.2.1.104). Catalysed by pyruvate dehydrogenase E1 component subunit beta: pdhB (BHV55_19910); dihydrolipoyl dehydrogenase: lpdA.
  Butanoyl-CoA => Crotonoyl-CoA. Butanoyl-CoA + FAD <=> FADH2 + Crotonoyl-CoA (R01175, EC 1.3.8.1). Catalysed by butyryl-CoA dehydrogenase: acdA.
  2-Oxoglutarate => Succinyl-CoA. 2-Oxoglutarate + CoA + NAD+ <=> Succinyl-CoA + CO2 + NADH + H+ (R08549, EC 1.2.1.105). Catalysed by 2-oxoglutarate dehydrogenase E1 component: odhA (BHV55_06670); dihydrolipoyl dehydrogenase: lpdA; 2-oxoglutarate dehydrogenase E2 component (dihydrolipoamide succinyltransferase): odhB (BHV55_06665).
  L-Serine => Ammonia + Pyruvate. L-Serine <=> Pyruvate + Ammonia (R00220, EC 4.3.1.19). Catalysed by threonine dehydratase: ilvA (BHV55_09330), tdcB (BHV55_12105).
  Formamide => Formate + Ammonia. Formamide + H2O <=> Formate + Ammonia (R00524, EC 3.5.1.49). Catalysed by formamidase: BHV55_19745.

Other genes on the map
  prpB (BHV55_11565): methylisocitrate lyase [K03417; EC 4.1.3.30]

Modules complete in this genome
  Cysteine biosynthesis, serine => cysteine (M00021)
  Citrate cycle, first carbon oxidation, oxaloacetate => 2-oxoglutarate (M00010)
  Citrate cycle, second carbon oxidation, 2-oxoglutarate => oxaloacetate (M00011)
  Glyoxylate cycle (M00012)
  Pentose phosphate pathway, non-oxidative phase, fructose-6P => ribose-5P (M00007)
  Phosphate acetyltransferase-acetate kinase pathway, acetyl-CoA => acetate (M00579)
  Methylcitrate cycle (M00982)
